One subsystem of Path2Models BMID000000141283, a genome-scale metabolic model of Mycobacterium tuberculosis CDC1551: 2 reactions and 2 genes.
The model assigns no subsystems; reactions are grouped by the KEGG pathway of their KEGG reaction, so a group may be only a fragment of its pathway. Arrows are two-way because the pipeline did not curate directions.

1. chorismate hydroxymutase, EC 5.4.4.2, 5.4.99.6
   chorismate(2-) ⇌ isochorismate(2-)  (intracellular)
   Genes: MT3311 or MT2454

2. isochorismate pyruvate-lyase (salicylate-forming), EC 4.2.99.21
   pyruvate + salicylate ⇌ isochorismate(2-)  (intracellular)
   Genes: MT2454

Subsystem: Biosynthesis of siderophore group nonribosomal peptides